One subsystem of filtered-Reactions.tbl (DriesClose/Validation-PaRMMoSaHN), a genome-scale metabolic model of an organism or community that the file does not name: 5 reactions and 1 gene.

1. Raffinose fructohydrolase, EC 3.2.1.26
   H2O + Melitose -> D-Fructose + Melibiose  (cytosol)
   Genes: EABAIN_03515
   KEGG R02410, R06100; MetaNetX MNXR103420

2. Stachyose fructohydrolase, EC 3.2.1.26
   H2O + Stachyose -> D-Fructose + Manninotriose  (cytosol)
   Genes: EABAIN_03515
   KEGG R03635, R06101; MetaNetX MNXR108314

3. Sucrose 6-phosphate fructohydrolase, EC 3.2.1.26
   H2O + 6-Phosphosucrose -> D-glucose-6-phosphate + D-Fructose  (cytosol)
   Genes: EABAIN_03515
   KEGG R03921; MetaNetX MNXR99590

4. sucrose alpha-glucohydrolase, EC 3.2.1.26, 3.2.1.48
   H2O + Sucrose -> ALPHA-D-GLUCOSE + FRUCTOSE  (cytosol)
   Genes: EABAIN_03515

5. R06102, EC 3.2.1.26
   H2O + 6-Phosphosucrose -> FRUCTOSE + 6-O-phosphonato-alpha-D-glucopyranose  (cytosol)
   Genes: EABAIN_03515

Subsystem: inulin degradation